testcomputeFluxSplitsData (opencobra/cobratoolbox): N-glycan synthesis
Organism: Homo sapiens
7 reactions and 2 genes.

1. Dolichyl-Phosphate-Mannose-Glycolipid Alpha-Mannosyltransferase (Uterus)
   0.1 Dolichyl Phosphate [endoplasmic reticulum] -> 0.1 Dolichyl Phosphate [cytosol]

2. Dolichyl-Phosphate-Mannose-Glycolipid Alpha-Mannosyltransferase (Uterus), EC 2.4.1.130
   Guanosine-Diphosphate-Alpha-D-Mannose + 0.1 Dolichyl Phosphate -> Guanosine-5'-Diphosphate + 0.1 Dolichyl Phosphate D-Mannose, Human Uterine Homolog  (cytosol)
   Genes: ALG12
   Evidence: PMID 11420690

3. Dolichol-Phosphate Mannose Flippase (Uterus)
   0.1 Dolichyl Phosphate D-Mannose, Human Uterine Homolog [cytosol] -> 0.1 Dolichyl Phosphate D-Mannose, Human Uterine Homolog [endoplasmic reticulum]
   Evidence: PMID 12137737

4. UDPglucose:Dolichyl-Phosphate Beta-D-Glucosyltransferase (Liver), EC 2.4.1.117
   0.1 Dolichyl Phosphate + Uridine-5?-Diphosphate-Glucose -> Uridine Diphosphate + 0.1 Dolichyl Beta-D-Glucosyl Phosphate, Human Liver Homolog  (cytosol)
   Genes: ALG5
   Evidence: PMID 8280060

5. Dolichyl Beta-D-Glucosyl Phosphate Flippase (Liver)
   0.1 Dolichyl Beta-D-Glucosyl Phosphate, Human Liver Homolog [cytosol] -> 0.1 Dolichyl Beta-D-Glucosyl Phosphate, Human Liver Homolog [endoplasmic reticulum]
   Evidence: PMID 12137737

6. Dolichyl-Beta-D-Glucosyl-Phosphate Dolichylphosphohydrolase (Liver), EC 3.1.4.48
   Water + 0.1 Dolichyl Beta-D-Glucosyl Phosphate, Human Liver Homolog -> Proton + 0.1 Dolichyl Phosphate + D-Glucose  (endoplasmic reticulum)
   Evidence: PMID 12137737

7. Farnesyltranstransferase (Trans, Trans, Cis-Geranylgeranyl Diphosphate-Generating), EC 6.3.2.17
   Isopentenyl Diphosphate + Farnesyl Diphosphate -> Diphosphate + Trans,Trans,Cis-Geranylgeranyl Diphosphate  (cytosol)
   Evidence: PMID 10777604
   Note: EC 2.5.1.- NCD

Genes: ALG12, ALG5